Path2Models BMID000000140924: Glycerophospholipid metabolism
Organism: Thermoanaerobacter italicus (strain DSM 9252 / Ab9)
12 reactions and 18 genes.
The model assigns no subsystems; reactions are grouped by the KEGG pathway of their KEGG reaction, so a group may be only a fragment of its pathway. Arrows are two-way because the pipeline did not curate directions.

1. CDP-diacylglycerol:sn-glycerol-3-phosphate 3-phosphatidyltransferase, EC 2.7.8.5
   H(+) + CMP + 3-(3-sn-phosphatidyl)-sn-glycerol 1-phosphate ⇌ a CDP-diacylglycerol + sn-glycerol 3-phosphate(2-)  (intracellular)
   Genes: Thit_0726 or Thit_1170 or MetaCyc_GHTM_755_MONOMER or MetaCyc_GHTM_1207_MONOMER

2. CTP:phosphatidate cytidyltransferase, EC 2.7.7.41
   H(+) + diphosphate(3-) + a CDP-diacylglycerol ⇌ H(+) + a 1,2-diacylglycerol-3-phosphate + CTP(3-)  (intracellular)
   Genes: Thit_1197 or MetaCyc_GHTM_1234_MONOMER

3. acyl-CoA:1-acyl-sn-glycerol-3-phosphate 2-O-acyltransferase, EC 2.3.1.51
   a 1,2-diacylglycerol-3-phosphate + CoA ⇌ 1-acyl-sn-glycerol 3-phosphate + acyl-CoA  (intracellular)
   Genes: Thit_1146 or Thit_1908 or MetaCyc_GHTM_1183_MONOMER

4. acyl-CoA:sn-glycerol-3-phosphate 1-O-acyltransferase, EC 2.3.1.15
   CoA + 1-acyl-sn-glycerol 3-phosphate ⇌ acyl-CoA + sn-glycerol 3-phosphate(2-)  (intracellular)
   Genes: Thit_1284 or Thit_1455 or MetaCyc_GHTM_1497_MONOMER

5. sn-Glycerol-3-phosphate:NAD+ 2-oxidoreductase, EC 1.1.1.261, 1.1.1.8, 1.1.1.94
   H(+) + NADH(2-) + glycerone phosphate ⇌ sn-glycerol 3-phosphate(2-) + NAD(+)  (intracellular)
   Genes: Thit_1454

6. sn-Glycerol-3-phosphate:NADP+ 2-oxidoreductase, EC 1.1.1.261, 1.1.1.94
   H(+) + NADPH + glycerone phosphate ⇌ NADP(+) + sn-glycerol 3-phosphate(2-)  (intracellular)
   Genes: Thit_1454 or MetaCyc_GHTM_1496_MONOMER

7. sn-Glycerol-3-phosphate:(acceptor) 2-oxidoreductase, EC 1.1.5.3, 1.1.99.5
   H(+) + sn-glycerol 3-phosphate(2-) + FAD ⇌ H(+) + FADH2 + glycerone phosphate  (intracellular)
   Genes: Thit_1800

8. CTP:sn-glycerol-3-phosphate cytidylyltransferase, EC 2.7.7.39
   H(+) + diphosphate(3-) + CDP-glycerol(2-) ⇌ H(+) + CTP(3-) + sn-glycerol 3-phosphate(2-)  (intracellular)

9. CTP:1,2-diacyl-sn-glycerol 3-phosphotransferase, EC 2.7.1.174
   H(+) + a 1,2-diacylglycerol-3-phosphate + CDP ⇌ 1,2-diacyl-sn-glycerol + CTP(3-)  (intracellular)
   Genes: Thit_0921

10. ATP:1,2-diacylglycerol 3-phosphotransferase, EC 2.7.1.107
   H(+) + a 1,2-diacylglycerol-3-phosphate + ADP ⇌ ATP + 1,2-diacyl-sn-glycerol  (intracellular)
   Genes: Thit_0921 or MetaCyc_GHTM_954_MONOMER

11. 1,2-diacyl-sn-glycerol 3-phosphate phosphohydrolase, EC 3.1.3.4, 3.1.3.81
   1,2-diacyl-sn-glycerol + phosphate ⇌ a 1,2-diacylglycerol-3-phosphate + H2O  (intracellular)
   Genes: Thit_0921

12. Phosphatidylglycerophosphate phosphohydrolase, EC 3.1.3.27
   H2O + 3-(3-sn-phosphatidyl)-sn-glycerol 1-phosphate ⇌ sn-glycerol 3-phosphate(2-) + phosphate  (intracellular)
   Genes: MetaCyc_GHTM_898_MONOMER